A KEGG organism pathway
Organism: Dechloromonas sp. TW-R-39-2 (Prokaryotes > Bacteria > Betaproteobacteria > Dechloromonas)
Derived from the reference map by orthology, which does not show that the pathway is active here.

[Reactions]
* 5-Carboxy-2-pentenoyl-CoA => (3S)-3-Hydroxyadipyl-CoA. 5-Carboxy-2-pentenoyl-CoA + H2O <=> (3S)-3-Hydroxyadipyl-CoA (R06942, EC 4.2.1.17). Catalysed by enoyl-CoA hydratase: GBK02_02600; 3-hydroxyacyl-CoA dehydrogenase / enoyl-CoA hydratase / 3-hydroxybutyryl-CoA epimerase: GBK02_12095.
* (3S)-3-Hydroxyadipyl-CoA => 3-Oxoadipyl-CoA. (3S)-3-Hydroxyadipyl-CoA + NAD+ <=> 3-Oxoadipyl-CoA + NADH + H+ (R06941, EC 1.1.1.35). Catalysed by 3-hydroxyacyl-CoA dehydrogenase / enoyl-CoA hydratase / 3-hydroxybutyryl-CoA epimerase: GBK02_12095.

The pathway described above: Caprolactam degradation - Dechloromonas sp. TW-R-39-2
KEGG pathway dech00930
Class: Metabolism > Xenobiotics biodegradation and metabolism
